KBase model GCF_000331995.1: Vitamin B6 metabolism
Organism: Thermoclostridium stercorarium subsp. stercorarium DSM 8532
4 reactions and 3 genes.
The model file names no subsystems; reactions are grouped by the subsystem or pathway that their identifiers have in BiGG, VMH, KEGG or MetaCyc, so a group may be only a fragment of its pathway.

- H2O + NAD + D-Erythrose4-phosphate => NADH + 2 H+ + 4-Phosphoerythronate in the cytosol. D-erythrose 4-phosphate:NAD+ oxidoreductase (EC 1.2.1.72), encoded by CST_RS09730. KEGG R01825.
- H2O + 4-(Phosphonooxy)-threonine => Phosphate + 4-Hydroxy-L-threonine in the cytosol. O-Phospho-4-hydroxy-L-threonine phospho-lyase (adding water) (EC 4.2.3.1), encoded by CST_RS06695. KEGG R05086.
- 2-Oxoglutarate + 4-(Phosphonooxy)-threonine <=> L-Glutamate + 2-Oxo-3-hydroxy-4-phosphobutanoate in the cytosol. O-Phospho-4-hydroxy-L-threonine:2-oxoglutarate aminotransferase (EC 2.6.1.52), encoded by CST_RS02370. KEGG R05085.
- L-Glutamine + Glyceraldehyde3-phosphate + D-Ribulose5-phosphate => 3 H2O + Phosphate + Pyridoxal phosphate + L-Glutamate + H+ in the cytosol. Pyridoxal 5-phosphate synthase, no gene assigned.